Peroxisome - Bifidobacterium longum DJO10A
KEGG pathway blj04146
Organism: Bifidobacterium longum DJO10A (Prokaryotes > Bacteria > Actinomycetota > Bifidobacterium)
Projected from a reference pathway through KEGG orthologs, so not all of it need apply to this organism.
Class: Cellular Processes > Transport and catabolism

Genes:
icd (BLD_0398): Isocitrate dehydrogenase [K00031; EC 1.1.1.42]
caiC (BLD_0401): Long-chain acyl-CoA synthetase [K01897; EC 6.2.1.3]
acsA1 (BLD_0592): Long-chain acyl-CoA synthetase [K01897; EC 6.2.1.3]
acsA2 (BLD_1011): Long-chain acyl-CoA synthetase [K01897; EC 6.2.1.3]
acsA3 (BLD_1925): Long-chain acyl-CoA synthetase [K01897; EC 6.2.1.3]
npy1 (BLD_0985): NTP pyrophosphohydrolase [K03426; EC 3.6.1.22]
